Pathway: Ascorbate and aldarate metabolism - Mannheimia haemolytica USMARC_2286
KEGG pathway mhal00053
Organism: Mannheimia haemolytica USMARC_2286 (Prokaryotes > Bacteria > other Gammaproteobacteria > Mannheimia)
Projected from a reference pathway through KEGG orthologs, so not all of it need apply to this organism.
Class: Metabolism > Carbohydrate metabolism

Ascorbate degradation, ascorbate => D-xylulose-5P (module M00550, complete in this genome)
Step 1: Ascorbate => L-Ascorbate 6-phosphate. Protein N(pi)-phospho-L-histidine + Ascorbate <=> Protein histidine + L-Ascorbate 6-phosphate (R07671, EC 2.7.1.194). Catalysed by ascorbate PTS system EIIA or EIIAB component: N220_13355; ascorbate PTS system EIIB component: N220_13215, N220_13335.
Step 2: L-Ascorbate 6-phosphate => 3-Dehydro-L-gulonate 6-phosphate. L-Ascorbate 6-phosphate + H2O <=> 3-Dehydro-L-gulonate 6-phosphate (R07677, EC 3.1.1.-). Catalysed by L-ascorbate 6-phosphate lactonase: N220_13330.
Step 3: 3-Dehydro-L-gulonate 6-phosphate => L-Xylulose 5-phosphate. 3-Dehydro-L-gulonate 6-phosphate + H+ <=> L-Xylulose 5-phosphate + CO2 (R07125, EC 4.1.1.85). Catalysed by 3-dehydro-L-gulonate-6-phosphate decarboxylase: ulaD (N220_13360).
Step 4: L-Xylulose 5-phosphate => L-Ribulose 5-phosphate. L-Ribulose 5-phosphate <=> L-Xylulose 5-phosphate (R03244, EC 5.1.3.22). Catalysed by L-ribulose-5-phosphate 3-epimerase: N220_13320.
Step 5: L-Ribulose 5-phosphate <=> D-Xylulose 5-phosphate (R05850, EC 5.1.3.4). Catalysed by L-ribulose-5-phosphate 4-epimerase: sgbE (N220_13315).

Further reactions
  L-Gulonate <=> L-Gulono-1,4-lactone. L-Gulono-1,4-lactone + H2O <=> L-Gulonate (R02933, EC 3.1.1.17). Catalysed by gluconolactonase: N220_00070.
  3-Dehydro-L-gulonate <=> (4R,5S)-4,5,6-Trihydroxy-2,3-dioxohexanoate. 3-Dehydro-L-gulonate + NAD+ <=> (4R,5S)-4,5,6-Trihydroxy-2,3-dioxohexanoate + NADH + H+ (R02637, EC 1.1.1.130). Catalysed by 3-dehydro-L-gulonate 2-dehydrogenase: N220_00120.
  3-Dehydro-L-gulonate <=> (4R,5S)-4,5,6-Trihydroxy-2,3-dioxohexanoate. 3-Dehydro-L-gulonate + NADP+ <=> (4R,5S)-4,5,6-Trihydroxy-2,3-dioxohexanoate + NADPH + H+ (R02639, EC 1.1.1.130). Catalysed by 3-dehydro-L-gulonate 2-dehydrogenase: N220_00120.
  3-Dehydro-L-gulonate => 3-Dehydro-L-gulonate 6-phosphate. 3-Dehydro-L-gulonate + ATP <=> 3-Dehydro-L-gulonate 6-phosphate + ADP (R07127, EC 2.7.1.53). Catalysed by L-xylulokinase: N220_00065.

Modules complete in this genome
  Ascorbate degradation, ascorbate => D-xylulose-5P (M00550)
